Cholesterol metabolism in Enterococcus faecalis B653
Subsystem of AGORA2 Enterococcus faecalis B653, a genome-scale metabolic model of Enterococcus faecalis B653, version 2.01. It holds 4 reactions and 5 genes.

reaction | equation | compartment | EC | gene rule | PMID
DMATT: Dimethylallyltranstransferase | Dimethylallyl diphosphate + Isopentenyl diphosphate => Geranyl diphosphate + Diphosphate | cytosol | 2.5.1.1 | WOQ_RS06755 and unknown genes | -
GRTT: Geranyltranstransferase | Geranyl diphosphate + Isopentenyl diphosphate => Farnesyl diphosphate + Diphosphate | cytosol | 2.5.1.10 | WOQ_RS06755 and unknown genes | -
FRTT: Farnesyltranstransferase | Farnesyl diphosphate + Isopentenyl diphosphate => 2-trans,6-trans,10-trans-geranylgeranyl diphosphate(3-) + Diphosphate | cytosol | 2.5.1.29 | (WOQ_RS16245 or WOQ_RS11270) or WOQ_RS16240 | -
FT: Farnesyltranstransferase (Trans, Trans, Cis-Geranylgeranyl Diphosphate-Generating) | Farnesyl diphosphate + Isopentenyl diphosphate => Diphosphate + trans,trans,cis-Geranylgeranyl diphosphate | cytosol | 2.5.1.- | WOQ_RS12495 | -